One subsystem of 1316413.3 (emmamglass/PATHGENN), a genome-scale metabolic model of Streptococcus salivarius: 7 reactions and 1 gene.
The model file names no subsystems; reactions are grouped by the subsystem or pathway that their identifiers have in BiGG, VMH, KEGG or MetaCyc, so a group may be only a fragment of its pathway.
The model names genes by KEGG entries, such as dex:HWD60_13890. These are probably homologs, not this organism's own genes.

1. Enoyl-Coa Hydratase (C8:0), EC 4.2.1.17, 4.2.1.74
   (S)-Hydroxyoctanoyl-CoA <=> H2O + (2E)-Octenoyl-CoA  (cytosol)
   Genes: dex:HWD60_13890

2. Enoyl-Coa Hydratase (C6:0), EC 4.2.1.-, 4.2.1.17, 4.2.1.74
   (S)-Hydroxyhexanoyl-CoA <=> H2O + (2E)-Hexenoyl-CoA  (cytosol)
   Genes: dex:HWD60_13890

3. Enoyl-Coa Hydratase (C14:0), EC 4.2.1.17, 4.2.1.74
   (S)-3-Hydroxytetradecanoyl-CoA <=> H2O + (2E)-Tetradecenoyl-CoA  (cytosol)
   Genes: dex:HWD60_13890

4. Enoyl-Coa Hydratase (C12:0), EC 4.2.1.17, 4.2.1.74
   (S)-3-Hydroxydodecanoyl-CoA <=> H2O + (2E)-Dodecenoyl-CoA  (cytosol)
   Genes: dex:HWD60_13890

5. Enoyl-Coa Hydratase (C10:0), EC 4.2.1.17, 4.2.1.74
   (S)-Hydroxydecanoyl-CoA <=> H2O + (2E)-Decenoyl-CoA  (cytosol)
   Genes: dex:HWD60_13890

6. (3S)-3-Hydroxyacyl-CoA hydro-lyase, EC 4.2.1.-, 4.2.1.134, 4.2.1.17
   (S)-3-Hydroxyacyl-CoA <=> trans-2-Enoyl-CoA + H2O  (cytosol)
   Genes: dex:HWD60_13890

7. Enoyl-Coa Hydratase (C16:0), EC 4.2.1.17, 4.2.1.74
   (S)-3-Hydroxyhexadecanoyl-CoA <=> H2O + (2E)-Hexadecenoyl-CoA  (cytosol)
   Genes: dex:HWD60_13890

Subsystem: Fatty acid elongation